Biosynthesis of cofactors - Sphingobium sp. TA15
KEGG pathway spta01240
Organism: Sphingobium sp. TA15 (Prokaryotes > Bacteria > Alphaproteobacteria > Sphingobium)
Derived from the reference map by orthology, which does not show that the pathway is active here.
Only part of this genome's gene assignments is listed here.
Class: Pathway map

## Cobalamin biosynthesis, cobyrinate a,c-diamide => cobalamin (module M00122, complete in this genome)
(1) Cob(II)yrinate a,c diamide => Adenosyl cobyrinate a,c diamide. Reaction R12184.
(2) Adenosyl cobyrinate a,c diamide => Adenosyl cobyrinate hexaamide. Adenosyl cobyrinate a,c diamide + 4 L-Glutamine + 4 ATP + 4 H2O <=> Adenosyl cobyrinate hexaamide + 4 L-Glutamate + 4 Orthophosphate + 4 ADP (R05225, EC 6.3.5.10). Catalysed by adenosylcobyric acid synthase: cobQ (Sj15T_09100).
(3) Adenosyl cobyrinate hexaamide => Adenosyl cobinamide. Reaction R07302.
(4) Adenosyl cobinamide => Adenosyl cobinamide phosphate. Adenosyl cobinamide + ATP <=> Adenosyl cobinamide phosphate + ADP (R05221, EC 2.7.1.156). Catalysed by adenosylcobinamide kinase / adenosylcobinamide-phosphate guanylyltransferase: cobP (Sj15T_37620). Alternatively: Adenosyl cobinamide + GTP <=> Adenosyl cobinamide phosphate + GDP (R06558, EC 2.7.1.156). Catalysed by adenosylcobinamide kinase / adenosylcobinamide-phosphate guanylyltransferase: cobP.
(5) Adenosyl cobinamide phosphate => Adenosine-GDP-cobinamide. Adenosyl cobinamide phosphate + GTP <=> Adenosine-GDP-cobinamide + Diphosphate (R05222, EC 2.7.7.62). Catalysed by adenosylcobinamide kinase / adenosylcobinamide-phosphate guanylyltransferase: cobP.
(6) New starting compound: Dimethylbenzimidazole => N1-(5-Phospho-alpha-D-ribosyl)-5,6-dimethylbenzimidazole. Nicotinate D-ribonucleotide + Dimethylbenzimidazole <=> Nicotinate + N1-(5-Phospho-alpha-D-ribosyl)-5,6-dimethylbenzimidazole + H+ (R04148, EC 2.4.2.21). Catalysed by nicotinate-nucleotide--dimethylbenzimidazole phosphoribosyltransferase: cobT (Sj15T_37670).
(7) N1-(5-Phospho-alpha-D-ribosyl)-5,6-dimethylbenzimidazole => alpha-Ribazole. Reaction R04594.
(8) Adenosine-GDP-cobinamide + alpha-Ribazole => Cobamide coenzyme. Cobamide coenzyme + GMP <=> Adenosine-GDP-cobinamide + alpha-Ribazole (R05223, EC 2.7.8.26). Catalysed by adenosylcobinamide-GDP ribazoletransferase: cobS (Sj15T_37650).

## Pyrimidine ribonucleotide biosynthesis, UMP => UDP/UTP,CDP/CTP (module M00052, complete in this genome)
(1) UMP <=> UDP. ATP + UMP <=> ADP + UDP (R00158, EC 2.7.4.22). Catalysed by uridylate kinase: pyrH (Sj15T_16900).
(2) UDP <=> UTP. ATP + UDP <=> ADP + UTP (R00156, EC 2.7.4.6). Catalysed by nucleoside-diphosphate kinase: ndk (Sj15T_18220).
(3) UTP => CTP. ATP + UTP + Ammonia <=> ADP + Orthophosphate + CTP (R00571, EC 6.3.4.2). Catalysed by CTP synthase: pyrG (Sj15T_07610). Alternatively: ATP + UTP + L-Glutamine + H2O <=> ADP + Orthophosphate + CTP + L-Glutamate (R00573, EC 6.3.4.2). Catalysed by CTP synthase: pyrG.
(4) CTP <=> CDP. ATP + CDP <=> ADP + CTP (R00570, EC 2.7.4.6). Catalysed by nucleoside-diphosphate kinase: ndk.

## Biotin biosynthesis, pimeloyl-ACP/CoA => biotin (module M00123, complete in this genome)
(1) Pimeloyl-[acyl-carrier protein] => 8-Amino-7-oxononanoate. Pimeloyl-[acyl-carrier protein] + L-Alanine <=> 8-Amino-7-oxononanoate + Acyl-carrier protein + CO2 (R10124, EC 2.3.1.47). Catalysed by 8-amino-7-oxononanoate synthase: bioF (Sj15T_30060).
(2) New starting compound: Pimeloyl-CoA => 8-Amino-7-oxononanoate. Pimeloyl-CoA + L-Alanine <=> 8-Amino-7-oxononanoate + CoA + CO2 (R03210, EC 2.3.1.47). Catalysed by 8-amino-7-oxononanoate synthase: bioF.
(3) 8-Amino-7-oxononanoate => 7,8-Diaminononanoate. S-Adenosyl-L-methionine + 8-Amino-7-oxononanoate <=> S-Adenosyl-4-methylthio-2-oxobutanoate + 7,8-Diaminononanoate (R03231, EC 2.6.1.62). Catalysed by adenosylmethionine---8-amino-7-oxononanoate aminotransferase: bioA (Sj15T_30020).
(4) 7,8-Diaminononanoate => Dethiobiotin. ATP + 7,8-Diaminononanoate + CO2 <=> ADP + Orthophosphate + Dethiobiotin (R03182, EC 6.3.3.3). Catalysed by dethiobiotin synthetase: bioD (Sj15T_30050).
(5) Dethiobiotin => Biotin. Dethiobiotin + Sulfur donor + 2 S-Adenosyl-L-methionine + 2 e- + 2 H+ <=> Biotin + 2 L-Methionine + 2 5'-Deoxyadenosine (R01078, EC 2.8.1.6). Catalysed by biotin synthase: bioB (Sj15T_08500).

## Lipoic acid biosynthesis, plants and bacteria, octanoyl-ACP => dihydrolipoyl-E2/H (module M00881, complete in this genome)
(1) Octanoyl-[acp] => [Lipoyl-carrier protein E2]-N6-octanoyl-L-lysine. Octanoyl-[acp] + Lipoyl-carrier protein E2 <=> [Lipoyl-carrier protein E2]-N6-octanoyl-L-lysine + Acyl-carrier protein (R12427, EC 2.3.1.181). Catalysed by lipoyl(octanoyl) transferase: lipB (Sj15T_23010).
(2) [Lipoyl-carrier protein E2]-N6-octanoyl-L-lysine => Enzyme N6-(dihydrolipoyl)lysine. [Lipoyl-carrier protein E2]-N6-octanoyl-L-lysine + [Fe-S] cluster scaffold protein carrying a [4Fe-4S]2+ cluster + 2 S-Adenosyl-L-methionine + 2 Reduced [2Fe-2S] ferredoxin + 8 H+ <=> Enzyme N6-(dihydrolipoyl)lysine + [Fe-S] cluster scaffold protein + 2 Hydrogen sulfide + 4 Fe2+ + 2 L-Methionine + 2 5'-Deoxyadenosine + 2 Oxidized [2Fe-2S] ferredoxin (R12423, EC 2.8.1.8). Catalysed by lipoyl synthase: lipA (Sj15T_08250).
(3) From the substrate of step 1: Octanoyl-[acp] => [Glycine cleavage system H]-N6-octanoyl-L-lysine. Octanoyl-[acp] + Glycine cleavage system H <=> [Glycine cleavage system H]-N6-octanoyl-L-lysine + Acyl-carrier protein (R12428, EC 2.3.1.181). Catalysed by lipoyl(octanoyl) transferase: lipB.
(4) [Glycine cleavage system H]-N6-octanoyl-L-lysine => Dihydrolipoylprotein. [Glycine cleavage system H]-N6-octanoyl-L-lysine + [Fe-S] cluster scaffold protein carrying a [4Fe-4S]2+ cluster + 2 S-Adenosyl-L-methionine + 2 Reduced [2Fe-2S] ferredoxin + 8 H+ <=> Dihydrolipoylprotein + [Fe-S] cluster scaffold protein + 2 Hydrogen sulfide + 4 Fe2+ + 2 L-Methionine + 2 5'-Deoxyadenosine + 2 Oxidized [2Fe-2S] ferredoxin (R12424, EC 2.8.1.8). Catalysed by lipoyl synthase: lipA.

## Adenine ribonucleotide biosynthesis, IMP => ADP,ATP (module M00049, complete in this genome)
(1) IMP => N6-(1,2-Dicarboxyethyl)-AMP. GTP + IMP + L-Aspartate <=> GDP + Orthophosphate + N6-(1,2-Dicarboxyethyl)-AMP (R01135, EC 6.3.4.4). Catalysed by adenylosuccinate synthase: purA (Sj15T_29170).
(2) N6-(1,2-Dicarboxyethyl)-AMP => AMP. N6-(1,2-Dicarboxyethyl)-AMP <=> Fumarate + AMP (R01083, EC 4.3.2.2). Catalysed by adenylosuccinate lyase: Sj15T_04530.
(3) AMP => ADP. Reaction R00127 or R00333.
(4) ADP => ATP. ATP + NDP <=> ADP + Nucleoside triphosphate (R00331, EC 2.7.4.6). Catalysed by nucleoside-diphosphate kinase: ndk.

## Glutathione biosynthesis, glutamate => glutathione (module M00118, complete in this genome)
(1) L-Glutamate => gamma-L-Glutamyl-L-cysteine. ATP + L-Glutamate + L-Cysteine <=> ADP + Orthophosphate + gamma-L-Glutamyl-L-cysteine (R00894, EC 6.3.2.2). Catalysed by glutamate---cysteine ligase: gsh1 (Sj15T_28360).
(2) gamma-L-Glutamyl-L-cysteine => Glutathione. ATP + gamma-L-Glutamyl-L-cysteine + Glycine <=> ADP + Orthophosphate + Glutathione (R00497, EC 6.3.2.3). Catalysed by glutathione synthase: gshB (Sj15T_21040).

## Cobalamin biosynthesis, aerobic, uroporphyrinogen III => precorrin 2 => cobyrinate a,c-diamide (module M00925, partly present)
(1) Uroporphyrinogen III => Precorrin 2. Reaction R03194.
(2) Precorrin 2 => Precorrin 3A. S-Adenosyl-L-methionine + Precorrin 2 <=> S-Adenosyl-L-homocysteine + Precorrin 3A + H+ (R03948, EC 2.1.1.130). Catalysed by precorrin-2/cobalt-factor-2 C20-methyltransferase: cobI (Sj15T_37440).
(3) Precorrin 3A => Precorrin 3B. Reaction R05217.
(4) Precorrin 3B => Precorrin 4. S-Adenosyl-L-methionine + Precorrin 3B <=> S-Adenosyl-L-homocysteine + Precorrin 4 (R05180, EC 2.1.1.131). Catalysed by precorrin-3B C17-methyltransferase / cobalt-factor III methyltransferase: cobJ (Sj15T_37450).
(5) Precorrin 4 => Precorrin 5. S-Adenosyl-L-methionine + Precorrin 4 <=> S-Adenosyl-L-homocysteine + Precorrin 5 (R05181, EC 2.1.1.133). Catalysed by precorrin-4/cobalt-precorrin-4 C11-methyltransferase: cobM (Sj15T_37490).
(6) Precorrin 5 => Precorrin 6X. Precorrin 6X + Acetate + S-Adenosyl-L-homocysteine <=> Precorrin 5 + S-Adenosyl-L-methionine + H2O (R05219, EC 2.1.1.152). Catalysed by precorrin-6A synthase: cobF (Sj15T_37510).
(7) Precorrin 6X => Precorrin 6Y. Precorrin 6Y + NADP+ <=> Precorrin 6X + NADPH + H+ (R05150, EC 1.3.1.54). Catalysed by precorrin-6A/cobalt-precorrin-6A reductase: cobK (Sj15T_37460).
(8) Precorrin 6Y => Precorrin 8X. 2 S-Adenosyl-L-methionine + Precorrin 6Y <=> 2 S-Adenosyl-L-homocysteine + Precorrin 8X + CO2 (R05149, EC 2.1.1.132). Catalysed by precorrin-6B C5,15-methyltransferase / cobalt-precorrin-6B C5,C15-methyltransferase: cobL (Sj15T_37470).
(9) Precorrin 8X <=> Hydrogenobyrinate (R05177, EC 5.4.99.61). Catalysed by precorrin-8X/cobalt-precorrin-8 methylmutase: cobH (Sj15T_37430).
(10) Hydrogenobyrinate => Hydrogenobyrinate a,c diamide. Hydrogenobyrinate + 2 L-Glutamine + 2 ATP + 2 H2O <=> Hydrogenobyrinate a,c diamide + 2 Orthophosphate + 2 L-Glutamate + 2 ADP (R05224, EC 6.3.5.9). Catalysed by cobyrinic acid a,c-diamide synthase: cobB_2 (Sj15T_37500).
(11) Hydrogenobyrinate a,c diamide => Cob(II)yrinate a,c diamide. Reaction R05227.

## Cobalamin biosynthesis, anaerobic, uroporphyrinogen III => sirohydrochlorin => cobyrinate a,c-diamide (module M00924, partly present)
(1) Uroporphyrinogen III => Precorrin 2. Reaction R03194.
(2) Precorrin 2 => Sirohydrochlorin. Reaction R03947.
(3) Sirohydrochlorin => Cobalt-sirohydrochlorin. Reaction R05807.
(4) Cobalt-sirohydrochlorin => Cobalt-factor III. Cobalt-sirohydrochlorin + S-Adenosyl-L-methionine <=> Cobalt-factor III + S-Adenosyl-L-homocysteine (R05808, EC 2.1.1.151). Catalysed by precorrin-2/cobalt-factor-2 C20-methyltransferase: cobI.
(5) Cobalt-factor III => Cobalt-precorrin 4. S-Adenosyl-L-methionine + Cobalt-factor III + Reduced acceptor <=> S-Adenosyl-L-homocysteine + Cobalt-precorrin 4 + Acceptor (R11580, EC 2.1.1.272). Catalysed by precorrin-3B C17-methyltransferase / cobalt-factor III methyltransferase: cobJ.
(6) Cobalt-precorrin 4 => Cobalt-precorrin 5A. Cobalt-precorrin 4 + S-Adenosyl-L-methionine <=> Cobalt-precorrin 5A + S-Adenosyl-L-homocysteine (R05810, EC 2.1.1.271). Catalysed by precorrin-4/cobalt-precorrin-4 C11-methyltransferase: cobM.
(7) Cobalt-precorrin 5A => Cobalt-precorrin 5B. Reaction R07772.
(8) Cobalt-precorrin 5B => Cobalt-precorrin 6. Reaction R07773.
(9) Cobalt-precorrin 6 => Cobalt-dihydro-precorrin 6. Cobalt-precorrin 6 + NADH + H+ <=> Cobalt-dihydro-precorrin 6 + NAD+ (R05812, EC 1.3.1.106). Catalysed by precorrin-6A/cobalt-precorrin-6A reductase: cobK.
(10) Cobalt-dihydro-precorrin 6 => Cobalt-precorrin 7. Cobalt-dihydro-precorrin 6 + S-Adenosyl-L-methionine <=> Cobalt-precorrin 7 + S-Adenosyl-L-homocysteine + CO2 (R07774, EC 2.1.1.196). Catalysed by precorrin-6B C5,15-methyltransferase / cobalt-precorrin-6B C5,C15-methyltransferase: cobL.
(11) Cobalt-precorrin 7 => Cobalt-precorrin 8. Cobalt-precorrin 7 + S-Adenosyl-L-methionine <=> Cobalt-precorrin 8 + S-Adenosyl-L-homocysteine (R07775, EC 2.1.1.289). Catalysed by precorrin-6B C5,15-methyltransferase / cobalt-precorrin-6B C5,C15-methyltransferase: cobL.
(12) Cobalt-precorrin 8 <=> Cobyrinate (R05814, EC 5.4.99.60). Catalysed by precorrin-8X/cobalt-precorrin-8 methylmutase: cobH.
(13) Cobyrinate => Cob(II)yrinate a,c diamide. Cobyrinate + 2 L-Glutamine + 2 ATP + 2 H2O <=> Cob(II)yrinate a,c diamide + 2 L-Glutamate + 2 ADP + 2 Orthophosphate (R05815, EC 6.3.5.11). Catalysed by cobyrinic acid a,c-diamide synthase: cobB_2.

## Heme biosynthesis, plants and bacteria, glutamate => heme (module M00121, partly present)
(1) L-Glutamate => L-Glutamyl-tRNA(Glu). tRNA(Glu) + L-Glutamate + ATP <=> L-Glutamyl-tRNA(Glu) + Diphosphate + AMP (R05578, EC 6.1.1.17). Catalysed by glutamyl-tRNA synthetase: gltX2 (Sj15T_00760), gltX (Sj15T_30530).
(2) L-Glutamyl-tRNA(Glu) => (S)-4-Amino-5-oxopentanoate. Reaction R04109.
(3) (S)-4-Amino-5-oxopentanoate => 5-Aminolevulinate. Reaction R02272.
(4) 5-Aminolevulinate => Porphobilinogen. 2 5-Aminolevulinate <=> Porphobilinogen + 2 H2O (R00036, EC 4.2.1.24). Catalysed by porphobilinogen synthase: hemB (Sj15T_13790).
(5) Porphobilinogen => Hydroxymethylbilane. 4 Porphobilinogen + H2O <=> Hydroxymethylbilane + 4 Ammonia (R00084, EC 2.5.1.61). Catalysed by hydroxymethylbilane synthase: hemC (Sj15T_30490).
(6) Hydroxymethylbilane => Uroporphyrinogen III. Reaction R03165.
(7) Uroporphyrinogen III => Coproporphyrinogen III. Uroporphyrinogen III <=> Coproporphyrinogen III + 4 CO2 (R03197, EC 4.1.1.37). Catalysed by uroporphyrinogen decarboxylase: hemE (Sj15T_27440).
(8) Coproporphyrinogen III => Protoporphyrinogen IX. Coproporphyrinogen III + Oxygen <=> Protoporphyrinogen IX + 2 CO2 + 2 H2O (R03220, EC 1.3.3.3). Catalysed by coproporphyrinogen III oxidase: hemF (Sj15T_22980). Alternatively: Coproporphyrinogen III + 2 S-Adenosyl-L-methionine <=> Protoporphyrinogen IX + 2 CO2 + 2 L-Methionine + 2 5'-Deoxyadenosine (R06895, EC 1.3.98.3). Catalysed by oxygen-independent coproporphyrinogen III oxidase: Sj15T_35020.
(9) Protoporphyrinogen IX => Protoporphyrin. Reaction R03222 or R09489 or R12605.
(10) Protoporphyrin => Heme. Protoporphyrin + Fe2+ <=> Heme + 2 H+ (R00310, EC 4.98.1.1). Catalysed by protoporphyrin/coproporphyrin ferrochelatase: hemH (Sj15T_02010).

## De novo pyrimidine biosynthesis, glutamine (+ PRPP) => UMP (module M00051, partly present)
(1) L-Glutamine => Carbamoyl phosphate. 2 ATP + L-Glutamine + HCO3- + H2O <=> 2 ADP + Orthophosphate + L-Glutamate + Carbamoyl phosphate (R00575, EC 6.3.5.5). Catalysed by carbamoyl-phosphate synthase small subunit: carA (Sj15T_05900).
(2) Carbamoyl phosphate => N-Carbamoyl-L-aspartate. Carbamoyl phosphate + L-Aspartate <=> Orthophosphate + N-Carbamoyl-L-aspartate (R01397, EC 2.1.3.2). Catalysed by aspartate carbamoyltransferase catalytic subunit: pyrB (Sj15T_19750).
(3) N-Carbamoyl-L-aspartate => (S)-Dihydroorotate. (S)-Dihydroorotate + H2O <=> N-Carbamoyl-L-aspartate (R01993, EC 3.5.2.3). Catalysed by dihydroorotase: pyrC_1 (Sj15T_06830), pyrC_2 (Sj15T_19760).
(4) (S)-Dihydroorotate => Orotate. (S)-Dihydroorotate + Quinone <=> Orotate + Hydroquinone (R01868, EC 1.3.5.2). Catalysed by dihydroorotate dehydrogenase: pyrD (Sj15T_26320).
(5) Orotate + 5-Phospho-alpha-D-ribose 1-diphosphate => Orotidine 5'-phosphate. Orotidine 5'-phosphate + Diphosphate <=> Orotate + 5-Phospho-alpha-D-ribose 1-diphosphate (R01870, EC 2.4.2.10). Catalysed by orotate phosphoribosyltransferase: pyrE (Sj15T_33000).
(6) Orotidine 5'-phosphate => UMP. Orotidine 5'-phosphate <=> UMP + CO2 (R00965, EC 4.1.1.23). Catalysed by orotidine-5'-phosphate decarboxylase: pyrF (Sj15T_04420).

## NAD biosynthesis, aspartate => quinolinate => NAD (module M00115, partly present)
(1) L-Aspartate => Iminoaspartate. Reaction R00481 or R07410 or R07407.
(2) Iminoaspartate => Quinolinate. Quinolinate + 2 H2O + Orthophosphate <=> Iminoaspartate + Glycerone phosphate (R04292, EC 2.5.1.72). Catalysed by quinolinate synthase: nadA (Sj15T_21000).
(3) Quinolinate => Nicotinate D-ribonucleotide. Reaction R03348.
(4) Nicotinate D-ribonucleotide => Deamino-NAD+. ATP + Nicotinate D-ribonucleotide <=> Diphosphate + Deamino-NAD+ (R03005, EC 2.7.7.18). Catalysed by nicotinate-nucleotide adenylyltransferase: nadD (Sj15T_29910).
(5) Deamino-NAD+ => NAD+. ATP + Deamino-NAD+ + Ammonia <=> AMP + Diphosphate + NAD+ (R00189, EC 6.3.1.5). Catalysed by NAD+ synthase: nadE_2 (Sj15T_30540). Alternatively: ATP + Deamino-NAD+ + L-Glutamine + H2O <=> AMP + Diphosphate + NAD+ + L-Glutamate (R00257, EC 6.3.5.1). Catalysed by NAD+ synthase (glutamine-hydrolysing): nadE_1 (Sj15T_02680).

## Pyridoxal phosphate biosynthesis, erythrose-4P => pyridoxal-P (module M00124, partly present)
(1) D-Erythrose 4-phosphate <=> 4-Phospho-D-erythronate. Reaction R01825.
(2) 4-Phospho-D-erythronate <=> 2-Oxo-3-hydroxy-4-phosphobutanoate. Reaction R04210.
(3) 2-Oxo-3-hydroxy-4-phosphobutanoate <=> O-Phospho-4-hydroxy-L-threonine. Reaction R05085.
(4) O-Phospho-4-hydroxy-L-threonine => 2-Amino-3-oxo-4-phosphonooxybutyrate. O-Phospho-4-hydroxy-L-threonine + NAD+ <=> 2-Amino-3-oxo-4-phosphonooxybutyrate + NADH + H+ (R05681, EC 1.1.1.262). Catalysed by 4-hydroxythreonine-4-phosphate dehydrogenase: pdxA3 (Sj15T_18270).
(5) 2-Amino-3-oxo-4-phosphonooxybutyrate => 3-Amino-2-oxopropyl phosphate. 2-Amino-3-oxo-4-phosphonooxybutyrate <=> 3-Amino-2-oxopropyl phosphate + CO2 (R07406, EC 1.1.1.262). Catalysed by 4-hydroxythreonine-4-phosphate dehydrogenase: pdxA3.
(6) 3-Amino-2-oxopropyl phosphate => Pyridoxine phosphate. 3-Amino-2-oxopropyl phosphate + 1-Deoxy-D-xylulose 5-phosphate <=> Pyridoxine phosphate + Orthophosphate + 2 H2O (R05838, EC 2.6.99.2). Catalysed by pyridoxine 5-phosphate synthase: pdxJ (Sj15T_32990).
(7) Pyridoxine phosphate => Pyridoxal phosphate. Pyridoxine phosphate + Oxygen <=> Hydrogen peroxide + Pyridoxal phosphate (R00278, EC 1.4.3.5). Catalysed by pyridoxamine 5'-phosphate oxidase: pdxH (Sj15T_29120).

## C1-unit interconversion, prokaryotes (module M00140, partly present)
(1) Tetrahydrofolate => 5,10-Methylenetetrahydrofolate. 5,10-Methylenetetrahydrofolate + Glycine + H2O <=> Tetrahydrofolate + L-Serine (R00945, EC 2.1.2.1). Catalysed by glycine hydroxymethyltransferase: glyA (Sj15T_14630).
(2) 5,10-Methylenetetrahydrofolate <=> 5,10-Methenyltetrahydrofolate. 5,10-Methylenetetrahydrofolate + NADP+ <=> 5,10-Methenyltetrahydrofolate + NADPH (R01220, EC 1.5.1.5). Catalysed by methylenetetrahydrofolate dehydrogenase (NADP+) / methenyltetrahydrofolate cyclohydrolase: folD (Sj15T_33130).
(3) 5,10-Methenyltetrahydrofolate <=> 10-Formyltetrahydrofolate. 5,10-Methenyltetrahydrofolate + H2O <=> 10-Formyltetrahydrofolate + H+ (R01655, EC 3.5.4.9). Catalysed by methylenetetrahydrofolate dehydrogenase (NADP+) / methenyltetrahydrofolate cyclohydrolase: folD.
(4) 10-Formyltetrahydrofolate => Tetrahydrofolate. Reaction R00943.

## Thiamine biosynthesis, archaea, AIR (+ NAD+) => TMP/TPP (module M00896, partly present)
(1) Glycine + NAD+ => ADP-5-ethyl-4-methylthiazole-2-carboxylate. Reaction R12026.
(2) ADP-5-ethyl-4-methylthiazole-2-carboxylate => 2-(2-Carboxy-4-methylthiazol-5-yl)ethyl phosphate. Reaction R10711.
(3) New starting compound: Aminoimidazole ribotide => 4-Amino-2-methyl-5-(phosphooxymethyl)pyrimidine. Aminoimidazole ribotide + S-Adenosyl-L-methionine <=> 4-Amino-2-methyl-5-(phosphooxymethyl)pyrimidine + 5'-Deoxyadenosine + L-Methionine + Formate + CO (R03472, EC 4.1.99.17). Catalysed by phosphomethylpyrimidine synthase: thiC (Sj15T_25980).
(4) 4-Amino-2-methyl-5-(phosphooxymethyl)pyrimidine => 4-Amino-5-hydroxymethyl-2-methylpyrimidine diphosphate. Reaction R04509.
(5) 4-Amino-5-hydroxymethyl-2-methylpyrimidine diphosphate + 2-(2-Carboxy-4-methylthiazol-5-yl)ethyl phosphate => Thiamin monophosphate. 4-Amino-5-hydroxymethyl-2-methylpyrimidine diphosphate + 2-(2-Carboxy-4-methylthiazol-5-yl)ethyl phosphate <=> Thiamin monophosphate + Diphosphate + CO2 (R10712, EC 2.5.1.3). Catalysed by thiamine-phosphate pyrophosphorylase: thiE (Sj15T_04720).
(6) Thiamin monophosphate => Thiamin diphosphate. ATP + Thiamin monophosphate <=> ADP + Thiamin diphosphate (R00617, EC 2.7.4.16). Catalysed by thiamine-monophosphate kinase: thiL (Sj15T_30100).

## Further reactions
  Malonyl-[acp] methyl ester => 3-Ketoglutaryl-[acp] methyl ester. Malonyl-[acp] methyl ester + Malonyl-[acyl-carrier protein] <=> 3-Ketoglutaryl-[acp] methyl ester + CO2 + Acyl-carrier protein (R10115, EC 2.3.1.179). Catalysed by 3-oxoacyl-[acyl-carrier-protein] synthase II: Sj15T_07550.
  Enoylglutaryl-[acp] methyl ester => Glutaryl-[acp] methyl ester. Enoylglutaryl-[acp] methyl ester + NADPH + H+ <=> Glutaryl-[acp] methyl ester + NADP+ (R10118, EC 1.3.1.10). Catalysed by enoyl-[acyl-carrier protein] reductase I: fabI-2 (Sj15T_29090).
  Glutaryl-[acp] methyl ester => 3-Ketopimeloyl-[acp] methyl ester. Glutaryl-[acp] methyl ester + Malonyl-[acyl-carrier protein] <=> 3-Ketopimeloyl-[acp] methyl ester + CO2 + Acyl-carrier protein (R10119, EC 2.3.1.179). Catalysed by 3-oxoacyl-[acyl-carrier-protein] synthase II: Sj15T_07550.
  Enoylpimeloyl-[acp] methyl ester => Pimeloyl-[acyl-carrier protein] methyl ester. Enoylpimeloyl-[acp] methyl ester + NADPH + H+ <=> Pimeloyl-[acyl-carrier protein] methyl ester + NADP+ (R10122, EC 1.3.1.10). Catalysed by enoyl-[acyl-carrier protein] reductase I: fabI-2.
  GTP => 2,5-Diamino-6-(5-phospho-D-ribosylamino)pyrimidin-4(3H)-one. GTP + 4 H2O <=> Formate + 2,5-Diamino-6-(5-phospho-D-ribosylamino)pyrimidin-4(3H)-one + 2 Orthophosphate (R00425, EC 3.5.4.25). Catalysed by 3,4-dihydroxy 2-butanone 4-phosphate synthase / GTP cyclohydrolase II: Sj15T_30270, ribBA (Sj15T_38160).
  D-Ribulose 5-phosphate => L-3,4-Dihydroxybutan-2-one 4-phosphate. D-Ribulose 5-phosphate <=> L-3,4-Dihydroxybutan-2-one 4-phosphate + Formate (R07281, EC 4.1.99.12). Catalysed by 3,4-dihydroxy 2-butanone 4-phosphate synthase / GTP cyclohydrolase II: Sj15T_30270, ribBA.
  5-Amino-6-(1-D-ribitylamino)uracil + L-3,4-Dihydroxybutan-2-one 4-phosphate => 6,7-Dimethyl-8-(D-ribityl)lumazine. 5-Amino-6-(1-D-ribitylamino)uracil + L-3,4-Dihydroxybutan-2-one 4-phosphate <=> 6,7-Dimethyl-8-(D-ribityl)lumazine + 2 H2O + Orthophosphate (R04457, EC 2.5.1.78). Catalysed by 6,7-dimethyl-8-ribityllumazine synthase: ribH (Sj15T_30280).
  1-Deoxy-D-xylulose 5-phosphate + Iminoglycine + Thiocarboxy-[sulfur-carrier protein] => 2-[(2R,5Z)-2-Carboxy-4-methylthiazol-5(2H)-ylidene]ethyl phosphate. 1-Deoxy-D-xylulose 5-phosphate + Iminoglycine + Thiocarboxy-[sulfur-carrier protein] <=> 2-[(2R,5Z)-2-Carboxy-4-methylthiazol-5(2H)-ylidene]ethyl phosphate + Sulfur-carrier protein + 2 H2O (R10247, EC 2.8.1.10). Catalysed by thiazole synthase: thiG (Sj15T_25470).
  4-Hydroxybenzoate + all-trans-Polyprenyl diphosphate => 4-Hydroxy-3-polyprenylbenzoate. all-trans-Polyprenyl diphosphate + 4-Hydroxybenzoate <=> 4-Hydroxy-3-polyprenylbenzoate + Diphosphate (R05000, EC 2.5.1.39). Catalysed by 4-hydroxybenzoate polyprenyltransferase: ubiA (Sj15T_28340).
  2-Polyprenyl-6-hydroxyphenol => 2-Polyprenyl-6-methoxyphenol. 2-Polyprenyl-6-hydroxyphenol + S-Adenosyl-L-methionine <=> 2-Polyprenyl-6-methoxyphenol + S-Adenosyl-L-homocysteine (R08769, EC 2.1.1.222). Catalysed by 2-polyprenyl-6-hydroxyphenyl methylase / 3-demethylubiquinone-9 3-methyltransferase: ubiG (Sj15T_17580).
  2-Polyprenyl-6-methoxyphenol => 2-Methoxy-6-all-trans-polyprenyl-1,4-benzoquinol. 2-Polyprenyl-6-methoxyphenol + Oxygen <=> 2-Methoxy-6-all-trans-polyprenyl-1,4-benzoquinol + H2O (R12658, EC 1.14.13.-). Catalysed by 2-octaprenyl-6-methoxyphenol hydroxylase: Sj15T_26150.
  3-Demethylubiquinol => Ubiquinol. S-Adenosyl-L-methionine + 3-Demethylubiquinol <=> S-Adenosyl-L-homocysteine + Ubiquinol (R12657, EC 2.1.1.64). Catalysed by 2-polyprenyl-6-hydroxyphenyl methylase / 3-demethylubiquinone-9 3-methyltransferase: ubiG.
  Coproporphyrin III => Fe-coproporphyrin III. Fe-coproporphyrin III + 2 H+ <=> Coproporphyrin III + Fe2+ (R11329, EC 4.99.1.9). Catalysed by protoporphyrin/coproporphyrin ferrochelatase: hemH.
  Glycine => 5-Aminolevulinate. Succinyl-CoA + Glycine <=> 5-Aminolevulinate + CoA + CO2 (R00830, EC 2.3.1.37). Catalysed by 5-aminolevulinate synthase: hemA (Sj15T_08660).
  Dihydrofolate <=> Tetrahydrofolate. Tetrahydrofolate + NAD+ <=> Dihydrofolate + NADH + H+ (R00936, EC 1.5.1.3). Catalysed by dihydrofolate reductase: folA (Sj15T_15700).
  Dihydrofolate <=> Tetrahydrofolate. Tetrahydrofolate + NADP+ <=> Dihydrofolate + NADPH + H+ (R00939, EC 1.5.1.3). Catalysed by dihydrofolate reductase: folA.
  UDP-glucose => UDP-glucuronate. UDP-glucose + H2O + 2 NAD+ <=> UDP-glucuronate + 2 NADH + 2 H+ (R00286, EC 1.1.1.22). Catalysed by UDPglucose 6-dehydrogenase: ugdH_1 (Sj15T_12230), ugdH_2 (Sj15T_15000).
  L-Gulonate => L-Gulono-1,4-lactone. L-Gulono-1,4-lactone + H2O <=> L-Gulonate (R02933, EC 3.1.1.17). Catalysed by gluconolactonase: gnl (Sj15T_35390).
  3-Methyl-2-oxobutanoic acid => 2-Dehydropantoate. 5,10-Methylenetetrahydrofolate + 3-Methyl-2-oxobutanoic acid + H2O <=> Tetrahydrofolate + 2-Dehydropantoate (R01226, EC 2.1.2.11). Catalysed by 3-methyl-2-oxobutanoate hydroxymethyltransferase: panB (Sj15T_17680).
  Pantetheine 4'-phosphate => Dephospho-CoA. ATP + Pantetheine 4'-phosphate <=> Diphosphate + Dephospho-CoA (R03035, EC 2.7.7.3). Catalysed by pantetheine-phosphate adenylyltransferase: coaD (Sj15T_25710).
  (R)-Pantoate + beta-Alanine => Pantothenate. ATP + (R)-Pantoate + beta-Alanine <=> AMP + Diphosphate + Pantothenate (R02473, EC 6.3.2.1). Catalysed by pantoate--beta-alanine ligase: panC (Sj15T_27420).
  Pantothenate => D-4'-Phosphopantothenate. ATP + Pantothenate <=> ADP + D-4'-Phosphopantothenate (R03018, EC 2.7.1.33). Catalysed by type III pantothenate kinase: coaX (Sj15T_04940).
  GTP => (8S)-3',8-Cyclo-7,8-dihydroguanosine 5'-triphosphate. GTP + S-Adenosyl-L-methionine + Reduced acceptor <=> (8S)-3',8-Cyclo-7,8-dihydroguanosine 5'-triphosphate + 5'-Deoxyadenosine + L-Methionine + Acceptor (R09394, EC 4.1.99.22). Catalysed by GTP 3',8-cyclase: moaA (Sj15T_05700).
  (8S)-3',8-Cyclo-7,8-dihydroguanosine 5'-triphosphate => Precursor Z. (8S)-3',8-Cyclo-7,8-dihydroguanosine 5'-triphosphate + H2O <=> Precursor Z + Diphosphate (R11372, EC 4.6.1.17). Catalysed by cyclic pyranopterin monophosphate synthase: moaC (Sj15T_00180).
  8-Amino-7-(carboxyamino)nonanoate => Dethiobiotin. 8-Amino-7-(carboxyamino)nonanoate + ATP <=> Dethiobiotin + ADP + Orthophosphate (R12934, EC 6.3.3.3). Catalysed by dethiobiotin synthetase: bioD.
  Heme => Heme O. Heme + H2O + trans,trans-Farnesyl diphosphate <=> Heme O + Diphosphate (R07411, EC 2.5.1.141). Catalysed by heme o synthase: ctaB (Sj15T_33030).
  GTP => 7,8-Dihydroneopterin 3'-triphosphate. GTP + H2O <=> 7,8-Dihydroneopterin 3'-triphosphate + Formate (R00424, EC 3.5.4.16). Catalysed by GTP cyclohydrolase IA: folE (Sj15T_13640).
  4-Methyl-5-(2-phosphooxyethyl)thiazole + 4-Amino-5-hydroxymethyl-2-methylpyrimidine diphosphate => Thiamin monophosphate. 4-Amino-5-hydroxymethyl-2-methylpyrimidine diphosphate + 4-Methyl-5-(2-phosphooxyethyl)thiazole <=> Diphosphate + Thiamin monophosphate (R03223, EC 2.5.1.3). Catalysed by thiamine-phosphate pyrophosphorylase: thiE.
  NAD+ => NADP+. ATP + NAD+ <=> ADP + NADP+ (R00104, EC 2.7.1.23). Catalysed by NAD+ kinase: nadK (Sj15T_05690).
  Dihydrofolate <=> Folate. Dihydrofolate + NAD+ <=> Folate + NADH + H+ (R02235, EC 1.5.1.3). Catalysed by dihydrofolate reductase: folA.
  Folate => Tetrahydrofolate. Tetrahydrofolate + 2 NAD+ <=> Folate + 2 NADH + 2 H+ (R00937, EC 1.5.1.3). Catalysed by dihydrofolate reductase: folA.
  Folate => Tetrahydrofolate. Tetrahydrofolate + 2 NADP+ <=> Folate + 2 NADPH + 2 H+ (R00940, EC 1.5.1.3). Catalysed by dihydrofolate reductase: folA.
  Dihydrofolate <=> Folate. Dihydrofolate + NADP+ <=> Folate + NADPH + H+ (R02236, EC 1.5.1.3). Catalysed by dihydrofolate reductase: folA.
  L-Methionine => S-Adenosyl-L-methionine. Orthophosphate + Diphosphate + S-Adenosyl-L-methionine <=> ATP + L-Methionine + H2O (R00177, EC 2.5.1.6). Catalysed by S-adenosylmethionine synthetase: metK (Sj15T_03760).
  7,8-Dihydrobiopterin => Tetrahydrobiopterin. Tetrahydrobiopterin + NADP+ <=> 7,8-Dihydrobiopterin + NADPH + H+ (R11765, EC 1.5.1.3). Catalysed by dihydrofolate reductase: folA.

## Modules complete in this genome
  Adenine ribonucleotide biosynthesis, IMP => ADP,ATP (M00049)
  Pyrimidine ribonucleotide biosynthesis, UMP => UDP/UTP,CDP/CTP (M00052)
  Glutathione biosynthesis, glutamate => glutathione (M00118)
  Coenzyme A biosynthesis, pantothenate => CoA (M00120)
  Cobalamin biosynthesis, cobyrinate a,c-diamide => cobalamin (M00122)
  Biotin biosynthesis, pimeloyl-ACP/CoA => biotin (M00123)
  Lipoic acid biosynthesis, plants and bacteria, octanoyl-ACP => dihydrolipoyl-E2/H (M00881)
